One subsystem of 1313.14091 (emmamglass/ProbioticsAndWomensHealth), a genome-scale metabolic model of an organism or community that the file does not name: 9 reactions and 9 genes.
The model file names no subsystems; reactions are grouped by the subsystem or pathway that their identifiers have in BiGG, VMH, KEGG or MetaCyc, so a group may be only a fragment of its pathway.
Identifiers like spv:SPH_2015 are KEGG genes, often of other species, which seem to stand in for this genome's matching genes.

- 2,3-Di-O-acyl-1-O-(6-O-alpha-D-galactosyl-beta-D-galactosyl)-D- glycerol + H2O <=> MGDG + alpha-D-Galactose in the cytosol. Digalactosyl-diacylglycerol galactohydrolase (EC 3.2.1.22), encoded by spv:SPH_2015.
- Triglyceride + CoA <=> Acyl-CoA + 1,2-Diacyl-sn-glycerol in the cytosol. Acyl-Coa:1,2-Diacyl-Sn-Glycerol O-Acyltransferase (EC 2.3.1.20), encoded by salj:SMD11_0769.
- 1,2-Diacyl-sn-glycerol + ATP <=> 1,2-diacyl-sn-glycerol 3-phosphate + ADP + H+ in the cytosol. ATP:1,2-diacylglycerol 3-phosphotransferase (EC 2.7.1.107), encoded by apr:Apre_0330 or jeo:JMA_07860.
- H2O + 1,2-Diacyl-sn-glycerol <=> Glyceride + Carboxylic acid + H+ in the cytosol. Diacylglycerol Acylhydrolase (EC 3.1.1.3, 3.1.1.79), encoded by scar:DWB96_12935.
- UDP-glucose + 1,2-Diacyl-sn-glycerol <=> Glcbeta1->3acyl2Gro + UDP in the cytosol. UDPglucose:1,2-diacylglycerol 3-D-glucosyltransferase (EC 2.4.1.157, 2.4.1.336), encoded by taci:TDSAC_0171.
- H2O + Triglyceride <=> 1,2-Diacyl-sn-glycerol + Fatty acid + H+ in the cytosol. Triacylglycerol acylhydrolase (EC 3.1.1.3), encoded by scar:DWB96_12935.
- Glycerol + ATP <=> Glycerol-3-phosphate + ADP + H+ in the cytosol. ATP:glycerol 3-phosphotransferase (EC 2.7.1.30), encoded by spv:SPH_2381.
- Glycerol-3-phosphate + H2O => Glycerol + Phosphate in the cytosol. Sn-Glycerol-3-Phosphate Phosphohydrolase (EC 3.1.3.21), encoded by vig:BKP57_15180.
- NAD + Glycerol <=> NADH + H+ + Glycerone in the cytosol. Glycerol:Nad+ 2-Oxidoreductase (EC 1.1.1.6), encoded by spd:SPD_0237.

Genes: spv:SPH_2381, apr:Apre_0330, jeo:JMA_07860, spd:SPD_0237, vig:BKP57_15180, spv:SPH_2015, salj:SMD11_0769, scar:DWB96_12935, taci:TDSAC_0171

Subsystem: Glycerolipid metabolism